Oxidative Phosphorylation in Homo sapiens (part 2 of 3)
Subsystem of Recon3D_consistent (saracardoso/Metabolic_Models), a genome-scale metabolic model of Homo sapiens. It holds 9 reactions and 100 genes.
The model file names no subsystems; reactions are grouped by the subsystem or pathway that their identifiers have in BiGG, VMH, KEGG or MetaCyc, so a group may be only a fragment of its pathway.

(continued) and ATP5MF and ATP5ME and ATP5PB) or (ATP5MG and NSF and ATP5MC1 and ATP5MF and ATP5PD and ATP5PF and ATP5ME and ATP5PB) or (ATP5MG and NSF and ATP5PD and ATP5PF and ATP5MC2 and ATP5PB and ATP5MF and ATP5ME) or (NSF and ATP5MF and ATP5PB and ATP5PD and ATP5PF and ATP5ME and ATP5MC3 and ATP5MG) or (ATP5MG and ATP5MC2 and NSF and ATP5PD and ATP5MF and ATP5PB and ATP5PF and ATP5ME) or (NSF and ATP5MF and ATP5PB and ATP5PD and ATP5ME and ATP5MC3 and ATP5MG and ATP5PF) or (ATP5MC2 and NSF and ATP5PB and ATP5PD and ATP5ME and ATP5MG and ATP5MF and ATP5PF) or (ATP5MC3 and NSF and ATP5MF and ATP5PB and ATP5PD and ATP5ME and ATP5MG and ATP5PF) or (NSF and ATP5PD and ATP5PF and ATP5ME and ATP5MC3 and ATP5PB and ATP5MG and ATP5MF) or (NSF and ATP5PB and ATP5PF and ATP5PD and ATP5ME and ATP5MC3 and ATP5MG and ATP5MF) or (ATP5MG and NSF and ATP5PD and ATP5MF and ATP5PB and ATP5PF and ATP5MC1 and ATP5ME) or (NSF and ATP5MF and ATP5PB and ATP5PD and ATP5MC1 and ATP5ME and ATP5MG and ATP5PF) or (NSF and ATP5MF and ATP5PB and ATP5PD and ATP5ME and ATP5MG and ATP5PF and ATP5MC3) or (ATP5MG and NSF and ATP5PD and ATP5PF and ATP5MC2 and ATP5MF and ATP5ME and ATP5PB) or (ATP5MG and NSF and ATP5MC1 and ATP5MF and ATP5PB and ATP5PD and ATP5PF and ATP5ME) or (ATP5MG and ATP5MC2 and NSF and ATP5PD and ATP5PF and ATP5MF and ATP5ME and ATP5PB) or (NSF and ATP5PB and ATP5PD and ATP5PF and ATP5ME and ATP5MG and ATP5MC2 and ATP5MF) or (ATP5MG and NSF and ATP5PD and ATP5MF and ATP5PF and ATP5MC2 and ATP5PB and ATP5ME) or (ATP5MC3 and NSF and ATP5PD and ATP5ME and ATP5PB and ATP5MG and ATP5MF and ATP5PF) or (ATP5MG and ATP5MC2 and NSF and ATP5PD and ATP5MF and ATP5PF and ATP5PB and ATP5ME) or (NSF and ATP5PB and ATP5PD and ATP5ME and ATP5MG and ATP5MF and ATP5MC3 and ATP5PF) or (ATP5MC2 and NSF and ATP5PB and ATP5PD and ATP5PF and ATP5ME and ATP5MG and ATP5MF) or (ATP5MG and NSF and ATP5PD and ATP5MF and ATP5PF and ATP5MC3 and ATP5ME and ATP5PB) or (NSF and ATP5PB and ATP5PD and ATP5ME and ATP5MG and ATP5PF and ATP5MC3 and ATP5MF) or (ATP5MG and NSF and ATP5PD and ATP5MF and ATP5PB and ATP5PF and ATP5ME and ATP5MC3) or (ATP5MG and NSF and ATP5PD and ATP5MF and ATP5PB and ATP5PF and ATP5ME and ATP5MC3) or (ATP5MC3 and NSF and ATP5PB and ATP5PD and ATP5ME and ATP5MG and ATP5PF and ATP5MF) or (ATP5MC3 and ATP5MG and NSF and ATP5PD and ATP5MF and ATP5PB and ATP5PF and ATP5ME) or (NSF and ATP5PB and ATP5PD and ATP5MC1 and ATP5ME and ATP5MG and ATP5MF and ATP5PF) or (ATP5MG and NSF and ATP5PD and ATP5MF and ATP5MC3 and ATP5PF and ATP5ME and ATP5PB) or (NSF and ATP5PD and ATP5PF and ATP5ME and ATP5MC3 and ATP5PB and ATP5MG and ATP5MF) or (ATP5MG and NSF and ATP5PD and ATP5MF and ATP5PB and ATP5MC3 and ATP5PF and ATP5ME) or (ATP5MG and NSF and ATP5PD and ATP5PF and ATP5MF and ATP5ME and ATP5MC3 and ATP5PB) or (NSF and ATP5PB and ATP5PD and ATP5ME and ATP5MC3 and ATP5MG and ATP5MF and ATP5PF) or (ATP5MG and ATP5MC2 and NSF and ATP5PD and ATP5PB and ATP5PF and ATP5MF and ATP5ME) or (NSF and ATP5PF and ATP5PB and ATP5PD and ATP5MC1 and ATP5ME and ATP5MG and ATP5MF) or (ATP5MC3 and NSF and ATP5PD and ATP5PF and ATP5ME and ATP5PB and ATP5MG and ATP5MF) or (ATP5MG and ATP5MC2 and NSF and ATP5PD and ATP5MF and ATP5PF and ATP5ME and ATP5PB) or (ATP5MG and NSF and ATP5PD and ATP5PB and ATP5MF and ATP5MC3 and ATP5PF and ATP5ME) or (ATP5MG and NSF and ATP5PD and ATP5MF and ATP5PB and ATP5PF and ATP5MC3 and ATP5ME) or (NSF and ATP5PB and ATP5PD and ATP5PF and ATP5ME and ATP5MG and ATP5MC2 and ATP5MF) or (ATP5MG and NSF and ATP5PD and ATP5PB and ATP5MF and ATP5MC2 and ATP5PF and ATP5ME) or (ATP5MC3 and ATP5MG and NSF and ATP5PD and ATP5MF and ATP5PF and ATP5ME and ATP5PB) or (NSF and ATP5MF and ATP5PD and ATP5ME and ATP5PB and ATP5MG and ATP5MC2 and ATP5PF) or (NSF and ATP5PB and ATP5PD and ATP5PF and ATP5MC1 and ATP5ME and ATP5MG and ATP5MF) or (ATP5MC2 and NSF and ATP5MF and ATP5PB and ATP5PD and ATP5ME and ATP5MG and ATP5PF) or (ATP5MC3 and ATP5MG and NSF and ATP5PD and ATP5PB and ATP5PF and ATP5MF and ATP5ME) or (ATP5MC3 and ATP5MG and NSF and ATP5PD and ATP5MF and ATP5PF and ATP5ME and ATP5PB) or (ATP5MG and NSF and ATP5PD and ATP5PB and ATP5MF and ATP5MC1 and ATP5PF and ATP5ME) or (ATP5MG and NSF and ATP5PD and ATP5MF and ATP5MC2 and ATP5PB and ATP5PF and ATP5ME) or (ATP5MG and NSF and ATP5MC1 and ATP5PD and ATP5PB and ATP5MF and ATP5PF and ATP5ME) or (ATP5MC3 and ATP5MG and NSF and ATP5PD and ATP5MF and ATP5PB and ATP5PF and ATP5ME) or (ATP5MG and NSF and ATP5MC1 and ATP5PD and ATP5MF and ATP5PB and ATP5PF and ATP5ME) or (ATP5MG and NSF and ATP5PD and ATP5MF and ATP5PB and ATP5PF and ATP5MC1 and ATP5ME) or (ATP5MG and NSF and ATP5PD and ATP5MF and ATP5PF and ATP5ME and ATP5MC3 and ATP5PB) or (ATP5MC2 and NSF and ATP5PB and ATP5PD and ATP5PF and ATP5ME and ATP5MG and ATP5MF) or (ATP5MG and NSF and ATP5MC1 and ATP5PD and ATP5PB and ATP5MF and ATP5PF and ATP5ME) or (NSF and ATP5MF and ATP5PB and ATP5PD and ATP5ME and ATP5MC3 and ATP5MG and ATP5PF) or (NSF and ATP5PB and ATP5PD and ATP5ME and ATP5MC3 and ATP5MG and ATP5PF and ATP5MF) or (ATP5MG and NSF and ATP5MC1 and ATP5PB and ATP5PD and ATP5PF and ATP5MF and ATP5ME) or (ATP5MC3 and ATP5MG and NSF and ATP5PD and ATP5PB and ATP5PF and ATP5MF and ATP5ME) or (ATP5MG and NSF and ATP5PD and ATP5MF and ATP5PF and ATP5MC1 and ATP5ME and ATP5PB) or (ATP5MG and NSF and ATP5MC1 and ATP5PB and ATP5MF and ATP5PD and ATP5PF and ATP5ME) or (ATP5MC3 and NSF and ATP5MF and ATP5PD and ATP5PF and ATP5ME and ATP5PB and ATP5MG) or (ATP5MG and NSF and ATP5PD and ATP5PB and ATP5PF and ATP5MF and ATP5MC3 and ATP5ME) or (ATP5MG and NSF and ATP5PD and ATP5MF and ATP5PF and ATP5MC1 and ATP5ME and ATP5PB) or (ATP5MG and NSF and ATP5PD and ATP5PB and ATP5MF and ATP5PF and ATP5ME and ATP5MC3) or (ATP5MG and NSF and ATP5PD and ATP5MF and ATP5MC2 and ATP5PF and ATP5ME and ATP5PB) or (NSF and ATP5PB and ATP5PD and ATP5ME and ATP5MG and ATP5MC2 and ATP5MF and ATP5PF) or (NSF and ATP5MF and ATP5PB and ATP5PD and ATP5PF and ATP5ME and ATP5MG and ATP5MC3) or (ATP5MG and NSF and ATP5PD and ATP5PB and ATP5MF and ATP5MC2 and ATP5PF and ATP5ME) or (ATP5MC2 and NSF and ATP5MF and ATP5PB and ATP5PD and ATP5PF and ATP5ME and ATP5MG) or (NSF and ATP5MF and ATP5PB and ATP5PD and ATP5MC1 and ATP5ME and ATP5MG and ATP5PF) or (NSF and ATP5MF and ATP5PF and ATP5PD and ATP5ME and ATP5PB and ATP5MG and ATP5MC2) or (ATP5MG and NSF and ATP5MC1 and ATP5PD and ATP5MF and ATP5PF and ATP5ME and ATP5PB) or (ATP5MG and NSF and ATP5MC1 and ATP5PD and ATP5PF and ATP5MF and ATP5ME and ATP5PB) or (ATP5MG and NSF and ATP5PD and ATP5PF and ATP5MF and ATP5MC1 and ATP5ME and ATP5PB) or (ATP5MG and NSF and ATP5PD and ATP5MF and ATP5MC1 and ATP5PF and ATP5ME and ATP5PB) or (ATP5MG and NSF and ATP5MC1 and ATP5PD and ATP5PF and ATP5MF and ATP5ME and ATP5PB) or (ATP5MC2 and NSF and ATP5PD and ATP5ME and ATP5PB and ATP5MG and ATP5PF and ATP5MF) or (ATP5MG and NSF and ATP5PD and ATP5MF and ATP5PB and ATP5MC1 and ATP5PF and ATP5ME) or (NSF and ATP5PD and ATP5ME and ATP5MC3 and ATP5PB and ATP5MG and ATP5MF and ATP5PF) or (ATP5MG and NSF and ATP5PD and ATP5MF and ATP5PB and ATP5PF and ATP5MC3 and ATP5ME) or (ATP5MG and ATP5MC2 and NSF and ATP5PD and ATP5PB and ATP5MF and ATP5PF and ATP5ME) or (ATP5MG and NSF and ATP5PD and ATP5PB and ATP5MF and ATP5PF and ATP5MC3 and ATP5ME) or (ATP5MG and NSF and ATP5PD and ATP5PF and ATP5MF and ATP5MC3 and ATP5ME and ATP5PB) or (ATP5MG and ATP5MC2 and NSF and ATP5PD and ATP5MF and ATP5PB and ATP5PF and ATP5ME) or (ATP5MC3 and NSF and ATP5MF and ATP5PB and ATP5PD and ATP5PF and ATP5ME and ATP5MG) or (ATP5MG and NSF and ATP5PD and ATP5PB and ATP5PF and ATP5MF and ATP5ME and ATP5MC3) or (ATP5MC3 and NSF and ATP5PB and ATP5PD and ATP5ME and ATP5MG and ATP5MF and ATP5PF) or (ATP5MC3 and ATP5MG and NSF and ATP5PD and ATP5MF and ATP5PB and ATP5PF and ATP5ME) or (ATP5MC2 and NSF and ATP5PD and ATP5ME and ATP5PB and ATP5MG and ATP5MF and ATP5PF) or (NSF and ATP5PB and ATP5PD and ATP5MC1 and ATP5ME and ATP5MG and ATP5PF and ATP5MF) or (NSF and ATP5MF and ATP5PD and ATP5ME and ATP5MC3 and ATP5PB and ATP5MG and ATP5PF) or (ATP5MG and NSF and ATP5PD and ATP5MC2 and ATP5MF and ATP5PF and ATP5ME and ATP5PB) or (NSF and ATP5PF and ATP5PB and ATP5PD and ATP5ME and ATP5MG and ATP5MC3 and ATP5MF) or (ATP5MG and NSF and ATP5PD and ATP5PB and ATP5PF and ATP5MC2 and ATP5MF and ATP5ME) or (ATP5MC3 and ATP5MG and NSF and ATP5PD and ATP5MF and ATP5PF and ATP5ME and ATP5PB) or (ATP5MG and NSF and ATP5MC1 and ATP5MF and ATP5PB and ATP5PD and ATP5PF and ATP5ME) or (ATP5MC3 and ATP5MG and NSF and ATP5PD and ATP5MF and ATP5PF and ATP5ME and ATP5PB) or (ATP5MC3 and NSF and ATP5MF and ATP5PD and ATP5ME and ATP5PB and ATP5MG and ATP5PF) or (ATP5MG and ATP5MC2 and NSF and ATP5PD and ATP5PB and ATP5MF and ATP5PF and ATP5ME) or (NSF and ATP5MF and ATP5PD and ATP5ME and ATP5MC3 and ATP5PB and ATP5MG and ATP5PF) or (NSF and ATP5MF and ATP5PD and ATP5MC1 and ATP5ME and ATP5PB and ATP5MG and ATP5PF) or (NSF and ATP5MF and ATP5PD and ATP5MC1 and ATP5ME and ATP5PB and ATP5MG and ATP5PF) or (NSF and ATP5PB and ATP5PD and ATP5ME and ATP5MG and ATP5MF and ATP5MC3 and ATP5PF) or (ATP5MG and NSF and ATP5PD and ATP5MF and ATP5PF and ATP5PB and ATP5ME and ATP5MC3) or (ATP5MG and NSF and ATP5PD and ATP5MF and ATP5PB and ATP5PF and ATP5ME and ATP5MC3) or (ATP5MG and NSF and ATP5PD and ATP5PB and ATP5MF and ATP5PF and ATP5ME and ATP5MC3) or (NSF and ATP5PB and ATP5PD and ATP5MC1 and ATP5ME and ATP5MG and ATP5MF and ATP5PF) or (ATP5MG and NSF and ATP5MC1 and ATP5PD and ATP5PB and ATP5PF and ATP5MF and ATP5ME) or (ATP5MC2 and NSF and ATP5MF and ATP5PD and ATP5ME and ATP5PB and ATP5MG and ATP5PF) or (NSF and ATP5PB and ATP5PD and ATP5ME and ATP5MC3 and ATP5MG and ATP5MF and ATP5PF) or (ATP5MG and NSF and ATP5PD and ATP5PF and ATP5MF and ATP5PB and ATP5MC1 and ATP5ME) or (NSF and ATP5PB and ATP5PD and ATP5PF and ATP5ME and ATP5MC3 and ATP5MG and ATP5MF) or (NSF and ATP5PD and ATP5ME and ATP5PB and ATP5MG and ATP5MC2 and ATP5MF and ATP5PF) or (NSF and ATP5MF and ATP5PB and ATP5PD and ATP5ME and ATP5MG and ATP5PF and ATP5MC3) or (ATP5MG and ATP5MC2 and NSF and ATP5PD and ATP5MF and ATP5PF and ATP5ME and ATP5PB) or (ATP5MG and NSF and ATP5PD and ATP5PF and ATP5MF and ATP5MC2 and ATP5ME and ATP5PB) or (NSF and ATP5PB and ATP5PD and ATP5MC1 and ATP5ME and ATP5MG and ATP5MF and ATP5PF) or (NSF and ATP5MF and ATP5PB and ATP5PD and ATP5PF and ATP5ME and ATP5MG and ATP5MC2) or (ATP5MG and NSF and ATP5PD and ATP5MF and ATP5PB and ATP5MC3 and ATP5PF and ATP5ME) or (ATP5MC3 and NSF and ATP5PD and ATP5PF and ATP5ME and ATP5PB and ATP5MG and ATP5MF) or (NSF and ATP5MF and ATP5PB and ATP5PD and ATP5PF and ATP5ME and ATP5MC3 and ATP5MG) or (NSF and ATP5MF and ATP5PD and ATP5ME and ATP5PB and ATP5MG and ATP5MC2 and ATP5PF) or (ATP5MG and NSF and ATP5MC1 and ATP5MF and ATP5PD and ATP5PF and ATP5ME and ATP5PB) or (ATP5MG and ATP5MC2 and NSF and ATP5PD and ATP5MF and ATP5PB and ATP5PF and ATP5ME) or (ATP5MG and NSF and ATP5PD and ATP5PB and ATP5MF and ATP5MC3 and ATP5PF and ATP5ME) or (ATP5MG and ATP5MC2 and NSF and ATP5PD and ATP5PB and ATP5PF and ATP5MF and ATP5ME) or (ATP5MC3 and NSF and ATP5PB and ATP5PD and ATP5ME and ATP5MG and ATP5MF and ATP5PF) or (ATP5MG and NSF and ATP5MC1 and ATP5PD and ATP5PB and ATP5MF and ATP5PF and ATP5ME) or (ATP5MG and NSF and ATP5MC1 and ATP5PD and ATP5MF and ATP5PB and ATP5PF and ATP5ME) or (ATP5MG and NSF and ATP5MC1 and ATP5PB and ATP5MF and ATP5PD and ATP5PF and ATP5ME) or (ATP5MG and NSF and ATP5PD and ATP5PB and ATP5MC2 and ATP5PF and ATP5MF and ATP5ME) or (NSF and ATP5PB and ATP5PF and ATP5PD and ATP5ME and ATP5MG and ATP5MC2 and ATP5MF) or (ATP5MC3 and ATP5MG and NSF and ATP5PD and ATP5MF and ATP5PF and ATP5ME and ATP5PB) or (ATP5MC3 and ATP5MG and NSF and ATP5PD and ATP5PB and ATP5MF and ATP5PF and ATP5ME) or (ATP5MG and NSF and ATP5PD and ATP5PF and ATP5PB and ATP5MF and ATP5ME and ATP5MC3) or (ATP5MC2 and NSF and ATP5PF and ATP5PB and ATP5PD and ATP5ME and ATP5MG and ATP5MF) or (NSF and ATP5MF and ATP5PD and ATP5MC1 and ATP5ME and ATP5PB and ATP5MG and ATP5PF) or (ATP5MG and NSF and ATP5MC1 and ATP5MF and ATP5PF and ATP5PB and ATP5PD and ATP5ME) or (NSF and ATP5PF and ATP5PB and ATP5PD and ATP5ME and ATP5MG and ATP5MC2 and ATP5MF) or (ATP5MG and NSF and ATP5MC1 and ATP5PD and ATP5MF and ATP5PF and ATP5ME and ATP5PB) or (ATP5MG and NSF and ATP5PD and ATP5PF and ATP5PB and ATP5MF and ATP5MC1 and ATP5ME) or (ATP5MG and NSF and ATP5MC1 and ATP5PD and ATP5MF and ATP5PB and ATP5PF and ATP5ME) or (ATP5MC3 and ATP5MG and NSF and ATP5PD and ATP5MF and ATP5PF and ATP5ME and ATP5PB) or (ATP5MC3 and ATP5MG and NSF and ATP5PD and ATP5PB and ATP5MF and ATP5PF and ATP5ME) or (ATP5MG and NSF and ATP5PD and ATP5PF and ATP5MF and ATP5MC3 and ATP5ME and ATP5PB) or (NSF and ATP5PB and ATP5PD and ATP5ME and ATP5MC3 and ATP5MG and ATP5MF and ATP5PF) or (ATP5MG and NSF and ATP5PD and ATP5MF and ATP5MC2 and ATP5PF and ATP5ME and ATP5PB) or (ATP5MG and NSF and ATP5MC1 and ATP5PD and ATP5MF and ATP5PB and ATP5PF and ATP5ME) or (ATP5MG and NSF and ATP5MC1 and ATP5PB and ATP5PD and ATP5MF and ATP5PF and ATP5ME) or (ATP5MG and NSF and ATP5PD and ATP5MF and ATP5PF and ATP5ME and ATP5MC3 and ATP5PB) or (ATP5MC3 and ATP5MG and NSF and ATP5PD and ATP5MF and ATP5PF and ATP5ME and ATP5PB) or (ATP5MC2 and NSF and ATP5MF and ATP5PB and ATP5PD and ATP5ME and ATP5MG and ATP5PF) or (NSF and ATP5PD and ATP5ME and ATP5PB and ATP5MG and ATP5MC2 and ATP5PF and ATP5MF) or (ATP5MG and NSF and ATP5PD and ATP5MF and ATP5PF and ATP5MC1 and ATP5ME and ATP5PB) or (ATP5MG and NSF and ATP5MC1 and ATP5PD and ATP5MF and ATP5PF and ATP5ME and ATP5PB) or (ATP5MG and NSF and ATP5PD and ATP5MF and ATP5PF and ATP5ME and ATP5MC3 and ATP5PB) or (ATP5MG and NSF and ATP5PD and ATP5MC2 and ATP5PB and ATP5MF and ATP5PF and ATP5ME) or (ATP5MC3 and NSF and ATP5PB and ATP5PF and ATP5PD and ATP5ME and ATP5MG and ATP5MF) or (ATP5MG and NSF and ATP5MC1 and ATP5PD and ATP5MF and ATP5PF and ATP5ME and ATP5PB) or (ATP5MC3 and NSF and ATP5PB and ATP5PD and ATP5PF and ATP5ME and ATP5MG and ATP5MF) or (ATP5MC2 and NSF and ATP5PD and ATP5ME and ATP5PB and ATP5MG and ATP5PF and ATP5MF) or (ATP5MG and NSF and ATP5PD and ATP5MF and ATP5PB and ATP5PF and ATP5ME and ATP5MC3) or (ATP5MG and NSF and ATP5PD and ATP5MF and ATP5MC2 and ATP5PF and ATP5ME and ATP5PB) or (ATP5MG and ATP5MC2 and NSF and ATP5PD and ATP5MF and ATP5PF and ATP5ME and ATP5PB) or (ATP5MG and NSF and ATP5PD and ATP5MF and ATP5PB and ATP5PF and ATP5MC1 and ATP5ME) or (NSF and ATP5PB and ATP5PD and ATP5PF and ATP5ME and ATP5MG and ATP5MF and ATP5MC3) or (ATP5MG and NSF and ATP5PD and ATP5PB and ATP5MF and ATP5PF and ATP5ME and ATP5MC3) or (ATP5MC2 and NSF and ATP5PF and ATP5PD and ATP5ME and ATP5PB and ATP5MG and ATP5MF) or (NSF and ATP5PB and ATP5PD and ATP5ME and ATP5MC3 and ATP5MG and ATP5PF and ATP5MF) or (ATP5MG and ATP5MC2 and NSF and ATP5PD and ATP5PB and ATP5MF and ATP5PF and ATP5ME) or (ATP5MG and ATP5MC2 and NSF and ATP5PD and ATP5MF and ATP5PB and ATP5PF and ATP5ME) or (ATP5MG and NSF and ATP5PD and ATP5PF and ATP5MF and ATP5MC1 and ATP5ME and ATP5PB) or (ATP5MG and NSF and ATP5MC1 and ATP5PD and ATP5MF and ATP5PF and ATP5ME and ATP5PB) or (ATP5MG and NSF and ATP5MC1 and ATP5MF and ATP5PB and ATP5PD and ATP5PF and ATP5ME) or (NSF and ATP5PB and ATP5PD and ATP5ME and ATP5MG and ATP5PF and ATP5MC3 and ATP5MF) or (ATP5MG and NSF and ATP5MC1 and ATP5PD and ATP5MF and ATP5PB and ATP5PF and ATP5ME) or (NSF and ATP5PD and ATP5ME and ATP5PB and ATP5MG and ATP5MC2 and ATP5PF and ATP5MF) or (ATP5MC3 and ATP5MG and NSF and ATP5PD and ATP5PF and ATP5PB and ATP5MF and ATP5ME) or (ATP5MG and NSF and ATP5MC1 and ATP5PB and ATP5MF and ATP5PD and ATP5PF and ATP5ME) or (NSF and ATP5PB and ATP5PD and ATP5PF and ATP5ME and ATP5MC3 and ATP5MG and ATP5MF) or (NSF and ATP5PF and ATP5PB and ATP5PD and ATP5MC1 and ATP5ME and ATP5MG and ATP5MF) or (ATP5MG and NSF and ATP5PD and ATP5MF and ATP5PB and ATP5PF and ATP5MC2 and ATP5ME) or (ATP5MG and NSF and ATP5PD and ATP5PF and ATP5MF and ATP5PB and ATP5MC3 and ATP5ME) or (ATP5MG and NSF and ATP5PD and ATP5MF and ATP5PB and ATP5PF and ATP5MC3 and ATP5ME) or (NSF and ATP5PD and ATP5PF and ATP5ME and ATP5PB and ATP5MG and ATP5MF and ATP5MC3) or (NSF and ATP5MF and ATP5PD and ATP5ME and ATP5PB and ATP5MG and ATP5MC2 and ATP5PF) or (NSF and ATP5MF and ATP5PF and ATP5PB and ATP5PD and ATP5ME and ATP5MG and ATP5MC3) or (NSF and ATP5PB and ATP5PD and ATP5ME and ATP5MG and ATP5MC2 and ATP5PF and ATP5MF) or (ATP5MC2 and NSF and ATP5MF and ATP5PB and ATP5PD and ATP5ME and ATP5MG and ATP5PF) or (ATP5MC3 and NSF and ATP5PB and ATP5PF and ATP5PD and ATP5ME and ATP5MG and ATP5MF) or (NSF and ATP5PB and ATP5PD and ATP5MC1 and ATP5ME and ATP5MG and ATP5MF and ATP5PF) or (ATP5MG and NSF and ATP5PD and ATP5PB and ATP5PF and ATP5MF and ATP5MC1 and ATP5ME) or (NSF and ATP5PB and ATP5PD and ATP5ME and ATP5MG and ATP5MC2 and ATP5MF and ATP5PF) or (NSF and ATP5MF and ATP5PB and ATP5PD and ATP5MC1 and ATP5ME and ATP5MG and ATP5PF) or (ATP5MG and NSF and ATP5PD and ATP5MF and ATP5PF and ATP5MC3 and ATP5ME and ATP5PB) or (NSF and ATP5PD and ATP5ME and ATP5PB and ATP5MG and ATP5MC2 and ATP5MF and ATP5PF) or (ATP5MG and NSF and ATP5PD and ATP5PB and ATP5PF and ATP5MF and ATP5MC1 and ATP5ME) or (ATP5MG and NSF and ATP5MC1 and ATP5MF and ATP5PB and ATP5PD and ATP5PF and ATP5ME) or (NSF and ATP5MF and ATP5PB and ATP5PD and ATP5ME and ATP5MG and ATP5PF and ATP5MC3) or (NSF and ATP5PB and ATP5PD and ATP5MC1 and ATP5ME and ATP5MG and ATP5MF and ATP5PF) or (ATP5MG and NSF and ATP5MC1 and ATP5MF and ATP5PF and ATP5PD and ATP5ME and ATP5PB) or (ATP5MG and NSF and ATP5PD and ATP5PB and ATP5MC2 and ATP5MF and ATP5PF and ATP5ME) or (NSF and ATP5PB and ATP5PD and ATP5PF and ATP5ME and ATP5MG and ATP5MF and ATP5MC3) or (ATP5MC2 and NSF and ATP5PF and ATP5PD and ATP5ME and ATP5PB and ATP5MG and ATP5MF) or (ATP5MG and NSF and ATP5MC1 and ATP5MF and ATP5PB and ATP5PD and ATP5PF and ATP5ME) or (NSF and ATP5PB and ATP5PD and ATP5ME and ATP5MC3 and ATP5MG and ATP5MF and ATP5PF) or (NSF and ATP5PB and ATP5PD and ATP5MC1 and ATP5ME and ATP5MG and ATP5PF and ATP5MF) or (ATP5MG and NSF and ATP5PD and ATP5MF and ATP5PF and ATP5ME and ATP5MC3 and ATP5PB) or (ATP5MG and NSF and ATP5PD and ATP5MC2 and ATP5MF and ATP5PF and ATP5ME and ATP5PB) or (ATP5MG and NSF and ATP5MC1 and ATP5PD and ATP5MF and ATP5PF and ATP5ME and ATP5PB) or (NSF and ATP5PB and ATP5PD and ATP5ME and ATP5MG and ATP5MC2 and ATP5MF and ATP5PF) or (NSF and ATP5MF and ATP5PF and ATP5PD and ATP5ME and ATP5MC3 and ATP5PB and ATP5MG) or (ATP5MC3 and NSF and ATP5PF and ATP5PB and ATP5PD and ATP5ME and ATP5MG and ATP5MF) or (NSF and ATP5PB and ATP5PD and ATP5ME and ATP5MG and ATP5PF and ATP5MC3 and ATP5MF) or (ATP5MC3 and NSF and ATP5PD and ATP5ME and ATP5PB and ATP5MG and ATP5PF and ATP5MF) or (ATP5MG and NSF and ATP5MC1 and ATP5PD and ATP5MF and ATP5PB and ATP5PF and ATP5ME) or (ATP5MG and ATP5MC2 and NSF and ATP5PD and ATP5PB and ATP5MF and ATP5PF and ATP5ME) or (ATP5MG and ATP5MC2 and NSF and ATP5PD and ATP5MF and ATP5PF and ATP5ME and ATP5PB) or (ATP5MC2 and NSF and ATP5PB and ATP5PD and ATP5ME and ATP5MG and ATP5PF and ATP5MF) or (NSF and ATP5MF and ATP5PF and ATP5PD and ATP5MC1 and ATP5ME and ATP5PB and ATP5MG) or (ATP5MG and NSF and ATP5PD and ATP5MF and ATP5PF and ATP5MC3 and ATP5ME and ATP5PB) or (ATP5MG and ATP5MC2 and NSF and ATP5PD and ATP5MF and ATP5PB and ATP5PF and ATP5ME) or (ATP5MG and ATP5MC2 and NSF and ATP5PD and ATP5PB and ATP5PF and ATP5MF and ATP5ME) or (ATP5MC3 and ATP5MG and NSF and ATP5PD and ATP5PB and ATP5MF and ATP5PF and ATP5ME) or (ATP5MC3 and NSF and ATP5MF and ATP5PB and ATP5PD and ATP5ME and ATP5MG and ATP5PF) or (NSF and ATP5PB and ATP5PD and ATP5ME and ATP5MC3 and ATP5MG and ATP5PF and ATP5MF) or (NSF and ATP5PF and ATP5PD and ATP5ME and ATP5PB and ATP5MG and ATP5MC3 and ATP5MF) or (ATP5MC2 and NSF and ATP5PD and ATP5PF and ATP5ME and ATP5PB and ATP5MG and ATP5MF) or (ATP5MG and NSF and ATP5PD and ATP5MF and ATP5PB and ATP5PF and ATP5MC3 and ATP5ME) or (NSF and ATP5MF and ATP5PB and ATP5PF and ATP5PD and ATP5ME and ATP5MG and ATP5MC3) or (NSF and ATP5PD and ATP5ME and ATP5PB and ATP5MG and ATP5PF and ATP5MC3 and ATP5MF) or (ATP5MG and NSF and ATP5PD and ATP5MF and ATP5PB and ATP5MC1 and ATP5PF and ATP5ME) or (ATP5MC2 and NSF and ATP5MF and ATP5PB and ATP5PD and ATP5ME and ATP5MG and ATP5PF) or (ATP5MG and NSF and ATP5PD and ATP5PB and ATP5MF and ATP5PF and ATP5ME and ATP5MC3) or (NSF and ATP5MF and ATP5PB and ATP5PD and ATP5ME and ATP5MG and ATP5MC2 and ATP5PF) or (NSF and ATP5PB and ATP5PD and ATP5ME and ATP5MG and ATP5MC3 and ATP5MF and ATP5PF) or (ATP5MG and NSF and ATP5PD and ATP5MF and ATP5MC2 and ATP5PB and ATP5PF and ATP5ME) or (ATP5MG and NSF and ATP5PD and ATP5PF and ATP5MF and ATP5MC1 and ATP5ME and ATP5PB) or (ATP5MG and NSF and ATP5MC1 and ATP5PD and ATP5PF and ATP5MF and ATP5PB and ATP5ME) or (NSF and ATP5MF and ATP5PD and ATP5PF and ATP5ME and ATP5MC3 and ATP5PB and ATP5MG) or (ATP5MG and NSF and ATP5MC1 and ATP5PD and ATP5MF and ATP5PB and ATP5PF and ATP5ME) or (ATP5MG and NSF and ATP5PD and ATP5MF and ATP5PB and ATP5PF and ATP5ME and ATP5MC3) or (NSF and ATP5PD and ATP5PF and ATP5ME and ATP5PB and ATP5MG and ATP5MC2 and ATP5MF) or (ATP5MC2 and NSF and ATP5MF and ATP5PD and ATP5ME and ATP5PB and ATP5MG and ATP5PF) or (ATP5MG and NSF and ATP5MC1 and ATP5MF and ATP5PB and ATP5PD and ATP5PF and ATP5ME) or (ATP5MC3 and NSF and ATP5PB and ATP5PD and ATP5ME and ATP5MG and ATP5PF and ATP5MF) or (ATP5MG and NSF and ATP5PD and ATP5PB and ATP5MF and ATP5PF and ATP5ME and ATP5MC3) or (ATP5MG and NSF and ATP5PD and ATP5MF and ATP5MC1 and ATP5PF and ATP5ME and ATP5PB) or (ATP5MG and ATP5MC2 and NSF and ATP5PD and ATP5MF and ATP5PB and ATP5PF and ATP5ME) or (ATP5MG and NSF and ATP5PD and ATP5MF and ATP5PF and ATP5ME and ATP5MC3 and ATP5PB) or (ATP5MC2 and NSF and ATP5PB and ATP5PD and ATP5ME and ATP5MG and ATP5MF and ATP5PF) or (ATP5MC3 and NSF and ATP5PB and ATP5PD and ATP5ME and ATP5MG and ATP5MF and ATP5PF) or (ATP5MC3 and NSF and ATP5MF and ATP5PD and ATP5ME and ATP5PB and ATP5MG and ATP5PF) or (ATP5MG and NSF and ATP5MC1 and ATP5PF and ATP5MF and ATP5PB and ATP5PD and ATP5ME) or (ATP5MG and NSF and ATP5MC1 and ATP5MF and ATP5PD and ATP5PF and ATP5ME and ATP5PB) or (NSF and ATP5MF and ATP5PF and ATP5PB and ATP5PD and ATP5ME and ATP5MC3 and ATP5MG) or (ATP5MG and NSF and ATP5MC1 and ATP5PD and ATP5PB and ATP5PF and ATP5MF and ATP5ME) or (NSF and ATP5PF and ATP5PB and ATP5PD and ATP5ME and ATP5MC3 and ATP5MG and ATP5MF) or (ATP5MG and NSF and ATP5PD and ATP5MC2 and ATP5PB and ATP5PF and ATP5MF and ATP5ME) or (ATP5MG and NSF and ATP5PD and ATP5MF and ATP5PB and ATP5PF and ATP5ME and ATP5MC3) or (ATP5MC3 and NSF and ATP5MF and ATP5PB and ATP5PD and ATP5PF and ATP5ME and ATP5MG) or (NSF and ATP5MF and ATP5PB and ATP5PF and ATP5PD and ATP5ME and ATP5MC3 and ATP5MG) or (ATP5MG and NSF and ATP5PD and ATP5MF and ATP5PB and ATP5PF and ATP5MC3 and ATP5ME) or (ATP5MC3 and ATP5MG and NSF and ATP5PD and ATP5PF and ATP5MF and ATP5ME and ATP5PB) or (ATP5MG and NSF and ATP5PD and ATP5PB and ATP5PF and ATP5MF and ATP5MC1 and ATP5ME) or (NSF and ATP5MF and ATP5PB and ATP5PD and ATP5ME and ATP5MG and ATP5PF and ATP5MC3) or (ATP5MG and NSF and ATP5MC1 and ATP5PD and ATP5PB and ATP5PF and ATP5MF and ATP5ME) or (NSF and ATP5PB and ATP5PD and ATP5PF and ATP5ME and ATP5MG and ATP5MC2 and ATP5MF) or (NSF and ATP5PD and ATP5PF and ATP5MC1 and ATP5ME and ATP5PB and ATP5MG and ATP5MF) or (NSF and ATP5PD and ATP5ME and ATP5PB and ATP5MG and ATP5MC2 and ATP5MF and ATP5PF) or (ATP5MC2 and NSF and ATP5PB and ATP5PD and ATP5ME and ATP5MG and ATP5MF and ATP5PF) or (ATP5MC3 and ATP5MG and NSF and ATP5PD and ATP5MF and ATP5PF and ATP5ME and ATP5PB) or (ATP5MG and NSF and ATP5MC1 and ATP5PB and ATP5PF and ATP5MF and ATP5PD and ATP5ME) or (ATP5MG and NSF and ATP5MC1 and ATP5PD and ATP5MF and ATP5PB and ATP5PF and ATP5ME) or (ATP5MG and NSF and ATP5PD and ATP5PB and ATP5PF and ATP5MF and ATP5MC3 and ATP5ME) or (NSF and ATP5PB and ATP5PD and ATP5ME and ATP5MG and ATP5MC2 and ATP5PF and ATP5MF) or (ATP5MG and NSF and ATP5PD and ATP5MF and ATP5MC2 and ATP5PF and ATP5ME and ATP5PB) or (NSF and ATP5MF and ATP5PB and ATP5PD and ATP5ME and ATP5MC3 and ATP5MG and ATP5PF) or (NSF and ATP5MF and ATP5PD and ATP5ME and ATP5MC3 and ATP5PB and ATP5MG and ATP5PF) or (NSF and ATP5MF and ATP5PF and ATP5PD and ATP5ME and ATP5PB and ATP5MG and ATP5MC3) or (ATP5MG and NSF and ATP5PD and ATP5PB and ATP5PF and ATP5MF and ATP5MC2 and ATP5ME) or (ATP5MC3 and NSF and ATP5PD and ATP5ME and ATP5PB and ATP5MG and ATP5MF and ATP5PF) or (ATP5MG and ATP5MC2 and NSF and ATP5PD and ATP5MF and ATP5PB and ATP5PF and ATP5ME) or (NSF and ATP5PB and ATP5PD and ATP5ME and ATP5MC3 and ATP5MG and ATP5MF and ATP5PF) or (ATP5MG and NSF and ATP5PD and ATP5MF and ATP5MC2 and ATP5PB and ATP5PF and ATP5ME) or (ATP5MC3 and ATP5MG and NSF and ATP5PD and ATP5PB and ATP5PF and ATP5MF and ATP5ME) or (ATP5MC3 and ATP5MG and NSF and ATP5PD and ATP5PF and ATP5MF and ATP5ME and ATP5PB) or (ATP5MG and NSF and ATP5PD and ATP5PB and ATP5MF and ATP5PF and ATP5MC1 and ATP5ME) or (NSF and ATP5PB and ATP5PD and ATP5PF and ATP5MC1 and ATP5ME and ATP5MG and ATP5MF) or (ATP5MC2 and NSF and ATP5PD and ATP5ME and ATP5PB and ATP5MG and ATP5MF and ATP5PF) or (ATP5MC2 and NSF and ATP5MF and ATP5PB and ATP5PD and ATP5ME and ATP5MG and ATP5PF) or (ATP5MG and NSF and ATP5PD and ATP5PB and ATP5MF and ATP5MC1 and ATP5PF and ATP5ME) or (ATP5MG and NSF and ATP5MC1 and ATP5MF and ATP5PB and ATP5PF and ATP5PD and ATP5ME) or (ATP5MC3 and ATP5MG and NSF and ATP5PD and ATP5PF and ATP5MF and ATP5PB and ATP5ME) or (NSF and ATP5PB and ATP5PD and ATP5ME and ATP5MG and ATP5MC2 and ATP5MF and ATP5PF) or (ATP5MC3 and ATP5MG and NSF and ATP5PD and ATP5PB and ATP5PF and ATP5MF and ATP5ME) or (ATP5MG and NSF and ATP5PD and ATP5MF and ATP5PF and ATP5ME and ATP5MC3 and ATP5PB) or (NSF and ATP5PB and ATP5PF and ATP5PD and ATP5MC1 and ATP5ME and ATP5MG and ATP5MF) or (ATP5MG and NSF and ATP5MC1 and ATP5PD and ATP5MF and ATP5PF and ATP5ME and ATP5PB) or (ATP5MG and NSF and ATP5PD and ATP5MF and ATP5PB and ATP5PF and ATP5MC1 and ATP5ME) or (NSF and ATP5MF and ATP5PB and ATP5PD and ATP5MC1 and ATP5ME and ATP5MG and ATP5PF) or (ATP5MG and ATP5MC2 and NSF and ATP5PD and ATP5PB and ATP5MF and ATP5PF and ATP5ME)) and ATP5PO and ATP5MGL and DMAC2L.
- 5 H+ [mitochondria] + NADH [mitochondria] + Ubiquinone-10 [mitochondria] => 4 H+ [inner mitochondrial compartment] + NAD+ [mitochondria] + Ubiquinol-10 [mitochondria]. NADH2 u10mi, encoded by (NDUFB9 and NDUFS2 and NDUFS1 and NDUFA6 and NDUFA12 and NDUFB3 and NDUFB4 and NDUFS6 and NDUFC2 and NDUFA3 and NDUFA1 and NDUFS7 and NDUFS8 and NDUFB6 and NDUFC1 and NDUFA10 and NDUFS5 and NDUFB10 and MT-ND3 and TUSC3 and NDUFS3 and MT-ND6 and MT-ND4L and NDUFB1 and NDUFA7 and NDUFV1 and NDUFA5 and MT-ND4 and COXFA4 and NDUFA13 and NDUFB8 and NDUFA9 and NDUFA11 and NDUFB5 and NDUFS4 and NDUFB7 and MT-ND2 and NDUFA2 and NDUFA8 and NDUFB2 and MT-ND1 and NDUFV3 and NDUFAB1 and NDUFV2 and MT-ND5) or (NDUFB9 and NDUFS2 and NDUFS1 and NDUFA12 and NDUFA6 and NDUFB3 and NDUFB4 and NDUFS6 and NDUFA3 and NDUFC2 and NDUFA1 and NDUFS7 and NDUFS8 and TUSC3 and NDUFC1 and NDUFV3 and NDUFA10 and NDUFS5 and NDUFB10 and MT-ND3 and NDUFS3 and MT-ND6 and NDUFB6 and MT-ND4L and NDUFB1 and NDUFA7 and NDUFA5 and NDUFV1 and MT-ND4 and COXFA4 and NDUFA13 and NDUFB8 and NDUFA9 and NDUFA11 and NDUFB5 and NDUFS4 and MT-ND2 and NDUFB7 and NDUFA2 and NDUFA8 and NDUFB2 and NDUFAB1 and MT-ND1 and MT-ND5 and NDUFV2) or (NDUFB9 and NDUFS2 and NDUFS1 and NDUFA12 and NDUFA6 and NDUFB3 and NDUFB4 and NDUFS6 and NDUFC2 and NDUFA3 and NDUFS7 and NDUFA1 and NDUFS8 and TUSC3 and NDUFB6 and NDUFC1 and NDUFA10 and NDUFS5 and NDUFB10 and MT-ND3 and NDUFS3 and MT-ND6 and MT-ND4L and NDUFB1 and NDUFA7 and NDUFA5 and NDUFV1 and MT-ND4 and COXFA4 and NDUFA13 and NDUFB8 and NDUFA9 and NDUFB5 and NDUFA11 and NDUFS4 and MT-ND2 and NDUFB7 and NDUFA2 and NDUFA8 and NDUFB2 and NDUFV3 and NDUFAB1 and MT-ND1 and MT-ND5 and NDUFV2) or (NDUFB9 and NDUFS2 and NDUFS1 and NDUFA6 and NDUFA12 and NDUFB3 and NDUFB4 and NDUFS6 and NDUFC2 and NDUFA3 and NDUFS7 and NDUFA1 and NDUFS8 and NDUFC1 and NDUFA10 and NDUFS5 and MT-ND3 and NDUFB10 and NDUFS3 and TUSC3 and MT-ND6 and NDUFB6 and MT-ND4L and NDUFB1 and NDUFA7 and NDUFV1 and NDUFA5 and MT-ND4 and COXFA4 and NDUFA13 and NDUFB8 and NDUFA9 and NDUFB5 and NDUFA11 and NDUFS4 and NDUFB7 and MT-ND2 and NDUFA2 and NDUFA8 and NDUFB2 and NDUFAB1 and MT-ND1 and NDUFV3 and NDUFV2 and MT-ND5) or (NDUFB9 and NDUFS2 and NDUFS1 and NDUFA12 and NDUFA6 and NDUFB3 and NDUFB4 and NDUFS6 and NDUFA3 and NDUFC2 and NDUFA1 and NDUFS7 and NDUFS8 and NDUFC1 and NDUFV3 and NDUFA10 and NDUFS5 and NDUFB10 and MT-ND3 and NDUFS3 and TUSC3 and MT-ND6 and MT-ND4L and NDUFB6 and NDUFB1 and NDUFA7 and NDUFV1 and NDUFA5 and MT-ND4 and COXFA4 and NDUFA13 and NDUFB8 and NDUFA9 and NDUFA11 and NDUFB5 and NDUFS4 and NDUFB7 and MT-ND2 and NDUFA2 and NDUFA8 and NDUFB2 and NDUFAB1 and MT-ND1 and MT-ND5 and NDUFV2) or (NDUFB9 and NDUFS2 and NDUFS1 and NDUFA12 and NDUFA6 and NDUFB3 and NDUFB4 and NDUFS6 and NDUFA3 and NDUFC2 and NDUFS7 and NDUFA1 and NDUFS8 and NDUFB6 and NDUFC1 and NDUFV3 and NDUFA10 and NDUFS5 and MT-ND3 and NDUFB10 and NDUFS3 and TUSC3 and MT-ND6 and MT-ND4L and NDUFB1 and NDUFA7 and NDUFV1 and NDUFA5 and MT-ND4 and COXFA4 and NDUFA13 and NDUFB8 and NDUFA9 and NDUFA11 and NDUFB5 and NDUFS4 and NDUFB7 and MT-ND2 and NDUFA2 and NDUFA8 and NDUFB2 and MT-ND1 and NDUFAB1 and NDUFV2 and MT-ND5) or (NDUFB9 and NDUFS2 and NDUFS1 and NDUFA6 and NDUFA12 and NDUFB3 and NDUFB4 and NDUFS6 and NDUFC2 and NDUFA3 and NDUFA1 and NDUFS7 and NDUFS8 and TUSC3 and NDUFC1 and NDUFA10 and NDUFS5 and MT-ND3 and NDUFB10 and NDUFS3 and MT-ND6 and NDUFB6 and MT-ND4L and NDUFB1 and NDUFA7 and NDUFV1 and NDUFA5 and MT-ND4 and COXFA4 and NDUFA13 and NDUFB8 and NDUFA9 and NDUFB5 and NDUFA11 and NDUFS4 and NDUFB7 and MT-ND2 and NDUFA2 and NDUFA8 and NDUFB2 and MT-ND1 and NDUFV3 and NDUFAB1 and MT-ND5 and NDUFV2) or (NDUFB9 and NDUFS2 and NDUFS1 and NDUFA6 and NDUFA12 and NDUFB3 and NDUFB4 and NDUFS6 and NDUFC2 and NDUFA3 and NDUFS7 and NDUFA1 and NDUFS8 and TUSC3 and NDUFB6 and NDUFC1 and NDUFV3 and NDUFA10 and NDUFS5 and MT-ND3 and NDUFB10 and NDUFS3 and MT-ND6 and MT-ND4L and NDUFB1 and NDUFA7 and NDUFA5 and NDUFV1 and MT-ND4 and COXFA4 and NDUFA13 and NDUFB8 and NDUFA9 and NDUFB5 and NDUFA11 and NDUFS4 and NDUFB7 and MT-ND2 and NDUFA2 and NDUFA8 and NDUFB2 and NDUFAB1 and MT-ND1 and MT-ND5 and NDUFV2 and NDUFB11).
- H+ + NADPH + Oxidized thioredoxin => NADP+ + Reduced thioredoxin in the cytosol. Thioredoxin reductase (NADPH) (EC 1.8.1.9, 1.6.4.5), encoded by TXNRD1 or TXNRD1 or TXNRD1 or TXNRD1.
- Glycerol 3-phosphate [cytosol] + Ubiquinone-10 [mitochondria] => Dihydroxyacetone phosphate [cytosol] + Ubiquinol-10 [mitochondria]. Sn-Glycerol-3-Phosphate: (Acceptor) 2-Oxidoreductase, encoded by GPD2.
- 4 Ferrocytochrome C [mitochondria] + 8 H+ [mitochondria] + O2 [mitochondria] => 4 Ferricytochrome c [mitochondria] + 2 H2O [mitochondria] + 4 H+ [inner mitochondrial compartment]. CYOOm2i, encoded by (UQCRC1 and UQCRH and MT-CYB and UQCR11 and UQCR10 and UQCRC2 and CYC1 and UQCRFS1 and UQCRQ and UQCRB and COX6A1 and COX7A2 and COX6B1 and COX7C and COX4I1 and COX7B and COX5B and COX6A2 and COX6C and COX7B2 and COX8A and COX5A and COX8C) or (UQCRC1 and UQCRH and UQCR10 and UQCR11 and MT-CYB and UQCRC2 and UQCRFS1 and CYC1 and UQCRQ and UQCRB and COX6A1 and COX7A2 and COX6B1 and COX7C and COX4I1 and COX7B and COX5B and COX6A2 and COX6C and COX7B2 and COX8A and COX5A and COX8C).